Galactose metabolism - Mycobacterium tuberculosis variant microti
KEGG pathway mmic00052
Organism: Mycobacterium tuberculosis variant microti (Prokaryotes > Bacteria > Actinomycetota > Mycobacterium)
Projected from a reference pathway through KEGG orthologs, so not all of it need apply to this organism.
Class: Metabolism > Carbohydrate metabolism

[UDP-Gal biosynthesis, Gal => UDP-Gal (module M00554, complete in this genome)]
1) alpha-D-Galactose => alpha-D-Galactose 1-phosphate. ATP + alpha-D-Galactose <=> ADP + alpha-D-Galactose 1-phosphate (R01092, EC 2.7.1.6). Catalysed by galactokinase: RN08_0693.
2) alpha-D-Galactose 1-phosphate <=> UDP-alpha-D-galactose. UDP-glucose + alpha-D-Galactose 1-phosphate <=> D-Glucose 1-phosphate + UDP-alpha-D-galactose (R00955, EC 2.7.7.12). Catalysed by UDPglucose--hexose-1-phosphate uridylyltransferase: RN08_0692.

[UDP-Galf biosynthesis, UDP-Glc => UDP-Galf (module M01004, complete in this genome)]
1) UDP-glucose <=> UDP-alpha-D-galactose (R00291, EC 5.1.3.2). Catalysed by UDP-glucose 4-epimerase: RN08_0560, RN08_4007.
2) UDP-alpha-D-galactose <=> UDP-alpha-D-galactofuranose (R00505, EC 5.4.99.9). Catalysed by UDP-galactopyranose mutase: RN08_4203.

[Further reactions]
D-Tagatose 6-phosphate <=> D-Tagatose 1,6-bisphosphate. D-Tagatose 6-phosphate + ATP <=> D-Tagatose 1,6-bisphosphate + ADP (R03236, EC 2.7.1.11). Catalysed by 6-phosphofructokinase 2: RN08_2248; ATP-dependent phosphofructokinase / diphosphate-dependent phosphofructokinase: RN08_3322.
D-Tagatose 6-phosphate <=> D-Tagatose 1,6-bisphosphate. CTP + D-Tagatose 6-phosphate <=> CDP + D-Tagatose 1,6-bisphosphate (R03237, EC 2.7.1.11). Catalysed by 6-phosphofructokinase 2: RN08_2248.
D-Tagatose 6-phosphate <=> D-Tagatose 1,6-bisphosphate. UTP + D-Tagatose 6-phosphate <=> UDP + D-Tagatose 1,6-bisphosphate (R03238, EC 2.7.1.11). Catalysed by 6-phosphofructokinase 2: RN08_2248.
D-Tagatose 6-phosphate <=> D-Tagatose 1,6-bisphosphate. ITP + D-Tagatose 6-phosphate <=> IDP + D-Tagatose 1,6-bisphosphate (R03239, EC 2.7.1.11). Catalysed by 6-phosphofructokinase 2: RN08_2248.
alpha-D-Glucose <=> alpha-D-Glucose 6-phosphate. ATP + alpha-D-Glucose <=> ADP + alpha-D-Glucose 6-phosphate (R01786, EC 2.7.1.2). Catalysed by glucokinase: RN08_0725.
Sucrose => D-Glucose + D-Fructose. Sucrose + H2O <=> D-Fructose + D-Glucose (R00801, EC 3.2.1.20). Catalysed by alpha-glucosidase: RN08_2739.
D-Glucose 1-phosphate <=> UDP-glucose. UTP + D-Glucose 1-phosphate <=> Diphosphate + UDP-glucose (R00289, EC 2.7.7.9). Catalysed by UTP--glucose-1-phosphate uridylyltransferase: RN08_1109.
D-Glucose 1-phosphate <=> alpha-D-Glucose 6-phosphate (R00959, EC 5.4.2.2). Catalysed by phosphoglucomutase: RN08_3379.

[Compounds on the reference map, across all species]
UDP-glucose; D-Glucose; UDP-alpha-D-galactose; D-Fructose 6-phosphate; Sucrose; D-Fructose; D-Glucose 1-phosphate; Glycerone phosphate; Glycerol; D-Glyceraldehyde 3-phosphate; D-Galactose; myo-Inositol; D-Mannose; Lactose; alpha-D-Glucose; alpha-D-Galactose 1-phosphate; Raffinose; D-Glyceraldehyde; alpha-D-Glucose 6-phosphate; D-Sorbitol; D-Tagatose; D-Galactonate; alpha-D-Galactose; D-Tagatose 6-phosphate; D-Galactose 6-phosphate; N-Acetyl-D-galactosamine; 2-Dehydro-3-deoxy-D-galactonate; alpha-D-Galactosyl-(1->3)-1D-myo-inositol; 2-Dehydro-3-deoxy-6-phospho-D-galactonate; Stachyose; Galactitol; D-Galactosamine; D-Galactono-1,5-lactone; D-Galactono-1,4-lactone; UDP-alpha-D-galactofuranose; D-Tagatose 1,6-bisphosphate; Lactose 6'-phosphate; Melibiitol; Epimelibiose; 3-beta-D-Galactosyl-sn-glycerol; Melibiose; D-Gal alpha 1->6D-Gal alpha 1->6D-Glucose; Galactan; Galactitol 1-phosphate; N-Acetyl-D-galactosamine 6-phosphate; D-Galactosamine 6-phosphate

[Modules complete in this genome]
UDP-Gal biosynthesis, Gal => UDP-Gal (M00554)
UDP-Galf biosynthesis, UDP-Glc => UDP-Galf (M01004)

[Related pathways]
Glycolysis / Gluconeogenesis; Pentose phosphate pathway; Pentose and glucuronate interconversions; Fructose and mannose metabolism; Amino sugar and nucleotide sugar metabolism
